Biosynthesis of secondary metabolites - Kitasatospora aureofaciens (part 2 of 3)
KEGG pathway kau01110
Organism: Kitasatospora aureofaciens (Prokaryotes > Bacteria > Actinomycetota > Kitasatospora)
Genes are placed on KEGG's reference pathway by orthology. The organism may not use every step.

Tryptophan biosynthesis, chorismate => tryptophan (module M00023, partly present):
(2) Anthranilate <=> N-(5-Phospho-D-ribosyl)anthranilate. N-(5-Phospho-D-ribosyl)anthranilate + Diphosphate <=> Anthranilate + 5-Phospho-alpha-D-ribose 1-diphosphate (R01073, EC 2.4.2.18). Catalysed by anthranilate phosphoribosyltransferase: B6264_18945.
(3) N-(5-Phospho-D-ribosyl)anthranilate <=> 1-(2-Carboxyphenylamino)-1-deoxy-D-ribulose 5-phosphate (R03509, EC 5.3.1.24). Catalysed by phosphoribosyl isomerase A: B6264_19425.
(4) 1-(2-Carboxyphenylamino)-1-deoxy-D-ribulose 5-phosphate <=> Indoleglycerol phosphate. 1-(2-Carboxyphenylamino)-1-deoxy-D-ribulose 5-phosphate <=> Indoleglycerol phosphate + CO2 + H2O (R03508, EC 4.1.1.48). Catalysed by indole-3-glycerol phosphate synthase: B6264_19490.
(5) Indoleglycerol phosphate <=> L-Tryptophan. L-Serine + Indoleglycerol phosphate <=> L-Tryptophan + D-Glyceraldehyde 3-phosphate + H2O (R02722, EC 4.2.1.20). Catalysed by tryptophan synthase alpha chain: B6264_19500; tryptophan synthase beta chain: B6264_19495.

Glyoxylate cycle (module M00012, partly present):
(1) Acetyl-CoA + Oxaloacetate <=> Citrate. Citrate + CoA <=> Acetyl-CoA + H2O + Oxaloacetate (R00351, EC 2.3.3.1). Catalysed by citrate synthase: B6264_05285, B6264_09340.
(2) Citrate <=> cis-Aconitate. Citrate <=> cis-Aconitate + H2O (R01325, EC 4.2.1.3). Catalysed by aconitate hydratase: B6264_17040.
(3) cis-Aconitate <=> Isocitrate. Isocitrate <=> cis-Aconitate + H2O (R01900, EC 4.2.1.3). Catalysed by aconitate hydratase: B6264_17040.
(4) Isocitrate <=> Glyoxylate. Reaction R00479. No gene is listed for this step.
(5) Acetyl-CoA + Glyoxylate <=> (S)-Malate. (S)-Malate + CoA <=> Acetyl-CoA + H2O + Glyoxylate (R00472, EC 2.3.3.9). Catalysed by malate synthase: B6264_01140.
(6) (S)-Malate <=> Oxaloacetate. (S)-Malate + NAD+ <=> Oxaloacetate + NADH + H+ (R00342, EC 1.1.1.37). Catalysed by malate dehydrogenase: B6264_14800.

Pantothenate biosynthesis, valine/L-aspartate => pantothenate (module M00119, partly present):
(1) L-Valine <=> 3-Methyl-2-oxobutanoic acid. Reaction R01214 (B6264_06405, B6264_21550), as in step 5 of module M00019.
(2) 3-Methyl-2-oxobutanoic acid <=> 2-Dehydropantoate. 5,10-Methylenetetrahydrofolate + 3-Methyl-2-oxobutanoic acid + H2O <=> Tetrahydrofolate + 2-Dehydropantoate (R01226, EC 2.1.2.11). Catalysed by 3-methyl-2-oxobutanoate hydroxymethyltransferase: B6264_18455.
(3) 2-Dehydropantoate <=> (R)-Pantoate. Reaction R02472. No gene is listed for this step.
(4) New starting compound: L-Aspartate <=> beta-Alanine. L-Aspartate <=> beta-Alanine + CO2 (R00489, EC 4.1.1.11). Catalysed by aspartate 1-decarboxylase: B6264_13480.
(5) (R)-Pantoate + beta-Alanine <=> Pantothenate. ATP + (R)-Pantoate + beta-Alanine <=> AMP + Diphosphate + Pantothenate (R02473, EC 6.3.2.1). Catalysed by pantoate--beta-alanine ligase: B6264_13485.

Trehalose biosynthesis, D-glucose-1P => trehalose (module M00565, partly present):
(1) D-Glucose 1-phosphate <=> ADP-glucose. Reaction R00948. No gene is listed for this step.
(2) ADP-glucose <=> Amylose. Reaction R02421. No gene is listed for this step.
(3) Amylose <=> Starch (R02110, EC 2.4.1.18). Catalysed by 1,4-alpha-glucan branching enzyme: B6264_06760.
(4) Starch <=> Maltodextrin. Starch + n H2O <=> (n+1) Maltodextrin (R11261, EC 3.2.1.68). Catalysed by isoamylase: B6264_06725, B6264_19870.
(5) Maltodextrin <=> 1-alpha-D-[(1->4)-alpha-D-Glucosyl](n-1)-alpha-D-glucopyranoside (R01824, EC 5.4.99.15). Catalysed by (1->4)-alpha-D-glucan 1-alpha-D-glucosylmutase: B6264_19865.
(6) 1-alpha-D-[(1->4)-alpha-D-Glucosyl](n-1)-alpha-D-glucopyranoside <=> alpha,alpha-Trehalose. 1-alpha-D-[(1->4)-alpha-D-Glucosyl](n-1)-alpha-D-glucopyranoside + H2O <=> alpha,alpha-Trehalose + Maltodextrin (R11256, EC 3.2.1.141). Catalysed by maltooligosyltrehalose trehalohydrolase: B6264_19860.

Phenylalanine biosynthesis, chorismate => phenylpyruvate => phenylalanine (module M00024, partly present):
(1) Chorismate <=> Prephenate (R01715, EC 5.4.99.5). Catalysed by chorismate mutase: B6264_16255; chorismate mutase: B6264_25215.
(2) Prephenate <=> Phenylpyruvate. Prephenate <=> Phenylpyruvate + H2O + CO2 (R01373, EC 4.2.1.51). Catalysed by prephenate dehydratase: B6264_10930.
(3) Phenylpyruvate <=> L-Phenylalanine. L-Phenylalanine + 2-Oxoglutarate <=> Phenylpyruvate + L-Glutamate (R00694, EC 2.6.1.1, 2.6.1.9). Catalysed by aspartate aminotransferase: B6264_14090; histidinol-phosphate aminotransferase: B6264_04125, B6264_11100, B6264_19410, B6264_28355.

Ergothioneine biosynthesis, bacteria, histidine => ergothioneine (module M01062, partly present):
(1) L-Glutamate + L-Cysteine => gamma-L-Glutamyl-L-cysteine. ATP + L-Glutamate + L-Cysteine <=> ADP + Orthophosphate + gamma-L-Glutamyl-L-cysteine (R00894, EC 6.3.2.2). Catalysed by glutamate---cysteine ligase: B6264_00775, B6264_28580.
(2) New starting compound: L-Histidine => Hercynine. L-Histidine + 3 S-Adenosyl-L-methionine + H+ <=> Hercynine + 3 S-Adenosyl-L-homocysteine (R01169, EC 2.1.1.44). Catalysed by L-histidine Nalpha-methyltransferase: B6264_00790.
(3) gamma-L-Glutamyl-L-cysteine + Hercynine => gamma-L-Glutamyl-S-(hercyn-2-yl)-L-cysteine S-oxide. Hercynine + gamma-L-Glutamyl-L-cysteine + Oxygen <=> gamma-L-Glutamyl-S-(hercyn-2-yl)-L-cysteine S-oxide + H2O (R11013, EC 1.14.99.50). Catalysed by gamma-glutamyl hercynylcysteine S-oxide synthase: B6264_00780.
(4) gamma-L-Glutamyl-S-(hercyn-2-yl)-L-cysteine S-oxide => S-(Hercyn-2-yl)-L-cysteine S-oxide. gamma-L-Glutamyl-S-(hercyn-2-yl)-L-cysteine S-oxide + H2O <=> S-(Hercyn-2-yl)-L-cysteine S-oxide + L-Glutamate (R11021, EC 3.5.1.118). Catalysed by gamma-glutamyl hercynylcysteine S-oxide hydrolase: B6264_00785.
(5) S-(Hercyn-2-yl)-L-cysteine S-oxide => Ergothioneine. Reaction R11023. No gene is listed for this step.

Zeaxanthin biosynthesis, lycopene => beta-carotene => zeaxanthin (module M01045, partly present):
(1) Lycopene <=> gamma-Carotene (R05341, EC 5.5.1.19). Catalysed by lycopene beta-cyclase: B6264_24005.
(2) gamma-Carotene <=> beta-Carotene (R03824, EC 5.5.1.19). Catalysed by lycopene beta-cyclase: B6264_24005.
(3) beta-Carotene <=> beta-Cryptoxanthin. Reaction R07558. No gene is listed for this step.
(4) beta-Cryptoxanthin <=> Zeaxanthin. Reaction R07559. No gene is listed for this step.

Further reactions:
- 3-Oxo-OPC8-CoA <=> OPC6-CoA. OPC6-CoA + Acetyl-CoA <=> CoA + 3-Oxo-OPC8-CoA (R07891, EC 2.3.1.16). Catalysed by acetyl-CoA acyltransferase: B6264_04720.
- 3-Oxo-OPC6-CoA <=> OPC4-CoA. OPC4-CoA + Acetyl-CoA <=> CoA + 3-Oxo-OPC6-CoA (R07895, EC 2.3.1.16). Catalysed by acetyl-CoA acyltransferase: B6264_04720.
- 3-Oxo-OPC4-CoA <=> (+)-7-Isojasmonic acid CoA. (+)-7-Isojasmonic acid CoA + Acetyl-CoA <=> CoA + 3-Oxo-OPC4-CoA (R07899, EC 2.3.1.16). Catalysed by acetyl-CoA acyltransferase: B6264_04720.
- Acetyl-CoA <=> Acetoacetyl-CoA. 2 Acetyl-CoA <=> CoA + Acetoacetyl-CoA (R00238, EC 2.3.1.16, 2.3.1.9). Catalysed by acetyl-CoA C-acetyltransferase: B6264_06860, B6264_08395, B6264_20540; acetyl-CoA acyltransferase: B6264_04720.
- trans-Anhydromevalonate 5-phosphate <=> Isopentenyl phosphate. trans-Anhydromevalonate 5-phosphate <=> Isopentenyl phosphate + CO2 (R12895, EC 4.1.1.126). Catalysed by flavin prenyltransferase: B6264_13850.
- Chorismate <=> 2-Amino-2-deoxyisochorismate. 2-Amino-2-deoxyisochorismate + L-Glutamate <=> Chorismate + L-Glutamine (R08956, EC 2.6.1.86). Catalysed by 2-amino-4-deoxychorismate synthase: B6264_19060.
- 2-Amino-2-deoxyisochorismate <=> (5S,6S)-6-Amino-5-hydroxycyclohexa-1,3-diene-1-carboxylate. 2-Amino-2-deoxyisochorismate + H2O <=> (5S,6S)-6-Amino-5-hydroxycyclohexa-1,3-diene-1-carboxylate + Pyruvate (R11463, EC 3.3.2.15). Catalysed by trans-2,3-dihydro-3-hydroxyanthranilic acid synthase: B6264_12425.
- (1R,6R)-6-Hydroxy-2-succinylcyclohexa-2,4-diene-1-carboxylate <=> 2-Succinylbenzoate. 2-Succinylbenzoate + H2O <=> (1R,6R)-6-Hydroxy-2-succinylcyclohexa-2,4-diene-1-carboxylate (R04031, EC 4.2.1.113). Catalysed by o-succinylbenzoate synthase: B6264_22340.
- 2-Phosphoglycolate <=> Glycolate. 2-Phosphoglycolate + H2O <=> Glycolate + Orthophosphate (R01334, EC 3.1.3.18). Catalysed by phosphoglycolate phosphatase: B6264_09460, B6264_22935.
- Glycolate + Oxygen <=> Glyoxylate + Hydrogen peroxide (R00475, EC 1.1.3.15). Catalysed by glycolate dehydrogenase FAD-linked subunit: B6264_12140.
- Hydrogen peroxide <=> Oxygen. 2 Hydrogen peroxide <=> Oxygen + 2 H2O (R00009, EC 1.11.1.6). Catalysed by catalase: B6264_01070, B6264_07540.
- Glycine <=> L-Serine. 5,10-Methylenetetrahydrofolate + Glycine + H2O <=> Tetrahydrofolate + L-Serine (R00945, EC 2.1.2.1). Catalysed by glycine hydroxymethyltransferase: B6264_00635, B6264_06635, B6264_07010, B6264_26770.
- Hydroxypyruvate <=> D-Glycerate. D-Glycerate + NAD+ <=> Hydroxypyruvate + NADH + H+ (R01388, EC 1.1.1.26). Catalysed by glyoxylate reductase: B6264_09230.
- Glycine <=> Ammonia. Glycine + Tetrahydrofolate + NAD+ <=> 5,10-Methylenetetrahydrofolate + Ammonia + CO2 + NADH + H+ (R01221, EC 1.4.1.27). Catalysed by glycine cleavage system P protein (glycine dehydrogenase): B6264_27320; dihydrolipoyl dehydrogenase: B6264_18795, B6264_29490; glycine cleavage system T protein (aminomethyltransferase): B6264_06625; glycine cleavage system H protein: B6264_06630, B6264_13810.
- Demethylmenaquinol <=> Menaquinol. Demethylmenaquinol + S-Adenosyl-L-methionine <=> Menaquinol + S-Adenosyl-L-homocysteine (R09736, EC 2.1.1.163). Catalysed by demethylmenaquinone methyltransferase / 2-methoxy-6-polyprenyl-1,4-benzoquinol methylase: B6264_09095.
- 4-Hydroxybenzoate + all-trans-Polyprenyl diphosphate <=> 4-Hydroxy-3-polyprenylbenzoate. all-trans-Polyprenyl diphosphate + 4-Hydroxybenzoate <=> 4-Hydroxy-3-polyprenylbenzoate + Diphosphate (R05000, EC 2.5.1.39). Catalysed by 4-hydroxybenzoate polyprenyltransferase: ubiA (B6264_13805).
- 4-Hydroxy-3-polyprenylbenzoate <=> 2-Polyprenylphenol. 2-Polyprenylphenol + CO2 <=> 4-Hydroxy-3-polyprenylbenzoate (R04985, EC 4.1.1.98). Catalysed by 4-hydroxy-3-polyprenylbenzoate decarboxylase: B6264_13800; flavin prenyltransferase: B6264_13850.
- 2-Methoxy-6-all-trans-polyprenyl-1,4-benzoquinol <=> 5-Methoxy-2-methyl-3-(all-trans-polyprenyl)benzene-1,4-diol. S-Adenosyl-L-methionine + 2-Methoxy-6-all-trans-polyprenyl-1,4-benzoquinol <=> S-Adenosyl-L-homocysteine + 5-Methoxy-2-methyl-3-(all-trans-polyprenyl)benzene-1,4-diol (R09737, EC 2.1.1.201). Catalysed by demethylmenaquinone methyltransferase / 2-methoxy-6-polyprenyl-1,4-benzoquinol methylase: B6264_09095.
- D-Fructose 6-phosphate <=> D-Mannose 6-phosphate. D-Mannose 6-phosphate <=> D-Fructose 6-phosphate (R00772, EC 5.3.1.8). Catalysed by mannose-6-phosphate isomerase: B6264_11640.
- D-Mannose 6-phosphate <=> D-Mannose 1-phosphate (R01818, EC 5.4.2.8). Catalysed by phosphomannomutase: B6264_15035, B6264_15420; mannose-1-phosphate guanylyltransferase / phosphomannomutase: B6264_27260.
- D-Mannose 1-phosphate <=> GDP-mannose. GTP + D-Mannose 1-phosphate <=> Diphosphate + GDP-mannose (R00885, EC 2.7.7.13). Catalysed by mannose-1-phosphate guanylyltransferase: B6264_11980; mannose-1-phosphate guanylyltransferase / phosphomannomutase: B6264_27260.
- Isopenicillin N <=> Penicillin N (R04147, EC 5.1.1.17). Catalysed by isopenicillin-N epimerase: B6264_21240.
- Tetracycline <=> Chlortetracycline. Tetracycline + FADH2 + Cl- + Oxygen + H+ <=> Chlortetracycline + FAD + 2 H2O (R11478, EC 1.14.19.49). Catalysed by tetracycline 7-halogenase / FADH2 O2-dependent halogenase: B6264_18525.
- Anthranilate <=> Anthraniloyl-CoA. ATP + Anthranilate + CoA <=> AMP + Diphosphate + Anthraniloyl-CoA (R00982, EC 6.2.1.32). Catalysed by 2-aminobenzoate-CoA ligase: B6264_27665.
- Anthraniloyl-CoA <=> 2-Methylquinolin-4-ol. Anthraniloyl-CoA + 2 Malonyl-CoA <=> 2-Methylquinolin-4-ol + 3 CO2 + 3 CoA (R12049, EC 2.3.1.-). Catalysed by acyl carrier protein: B6264_02755, B6264_10660, B6264_17790.
- Indoleglycerol phosphate <=> Indole. Indoleglycerol phosphate <=> Indole + D-Glyceraldehyde 3-phosphate (R02340, EC 4.2.1.20). Catalysed by tryptophan synthase alpha chain: B6264_19500; tryptophan synthase beta chain: B6264_19495.
- L-Methionine <=> S-Adenosyl-L-methionine. Orthophosphate + Diphosphate + S-Adenosyl-L-methionine <=> ATP + L-Methionine + H2O (R00177, EC 2.5.1.6). Catalysed by S-adenosylmethionine synthetase: B6264_21945.
- L-4-Hydroxyphenylglycine + L-Arginine + L-Serine <=> Nocardicin G. 5 ATP + 3 L-4-Hydroxyphenylglycine + L-Arginine + L-Serine + H2O <=> 5 AMP + 5 Diphosphate + Nocardicin G + L-4-Hydroxyphenylglycyl-L-arginine (R10880). Catalysed by MbtH protein: B6264_05010, B6264_06510, B6264_10655, B6264_25010, B6264_28375.
- O-Phospho-L-serine <=> N-[(2S)-2-Amino-2-carboxyethyl]-L-glutamate. O-Phospho-L-serine + L-Glutamate <=> N-[(2S)-2-Amino-2-carboxyethyl]-L-glutamate + Orthophosphate (R11705, EC 2.5.1.140). Catalysed by N-(2-amino-2-carboxyethyl)-L-glutamate synthase: B6264_10640.
- 2-[(L-Alanin-3-ylcarbamoyl)methyl]-2-hydroxybutanedioate <=> 2-[(2-Aminoethylcarbamoyl)methyl]-2-hydroxybutanedioate. 2-[(L-Alanin-3-ylcarbamoyl)methyl]-2-hydroxybutanedioate <=> 2-[(2-Aminoethylcarbamoyl)methyl]-2-hydroxybutanedioate + CO2 (R12309, EC 4.1.1.117). Catalysed by 2-[(L-alanin-3-ylcarbamoyl)methyl]-2-hydroxybutanedioate decarboxylase: B6264_01465.
- L-Tryptophan <=> Tryptamine. L-Tryptophan <=> Tryptamine + CO2 (R00685, EC 4.1.1.105, 4.1.1.28). Catalysed by aromatic-L-amino-acid/L-tryptophan decarboxylase: B6264_18860, B6264_28035.
- 2-Hydroxy-5-methyl-1-naphthoate <=> 2,7-Dihydroxy-5-methyl-1-naphthoate. 2-Hydroxy-5-methyl-1-naphthoate + 2 Reduced ferredoxin + 2 H+ + Oxygen <=> 2,7-Dihydroxy-5-methyl-1-naphthoate + 2 Oxidized ferredoxin + H2O (R10796, EC 1.14.15.31). Catalysed by 2-hydroxy-5-methyl-1-naphthoate 7-hydroxylase: B6264_05620, B6264_10165.
- Monodechloroaminopyrrolnitrin <=> Aminopyrrolnitrin. Monodechloroaminopyrrolnitrin + FADH2 + Cl- + Oxygen + H+ <=> Aminopyrrolnitrin + FAD + 2 H2O (R11106, EC 1.14.19.-). Catalysed by tetracycline 7-halogenase / FADH2 O2-dependent halogenase: B6264_18525.
- dTDP-glucose <=> dTDP-4-oxo-6-deoxy-D-glucose. dTDP-glucose <=> dTDP-4-oxo-6-deoxy-D-glucose + H2O (R06513, EC 4.2.1.46). Catalysed by dTDP-glucose 4,6-dehydratase: B6264_24285.
- delta-Carotene <=> alpha-Carotene (R06962, EC 5.5.1.19). Catalysed by lycopene beta-cyclase: B6264_24005.
- Fe-coproporphyrin III <=> Heme. Fe-coproporphyrin III + 2 Hydrogen peroxide <=> Heme + 2 CO2 + 4 H2O (R11522, EC 1.3.98.5). Catalysed by hydrogen peroxide-dependent heme synthase: B6264_04675.
- L-Arogenate <=> L-Phenylalanine. L-Arogenate <=> L-Phenylalanine + H2O + CO2 (R00691, EC 4.2.1.51). Catalysed by prephenate dehydratase: B6264_10930.
- Cadaverine => N-Hydroxycadaverine. Cadaverine + FADH2 + Oxygen <=> N-Hydroxycadaverine + FAD + H2O (R13598, EC 1.14.13.-). Catalysed by putrescine/cadaverine/1,3-diaminopropane N-hydroxylase: B6264_05690.
- trans,trans-Farnesyl diphosphate <=> di-trans,poly-cis-Undecaprenyl diphosphate. trans,trans-Farnesyl diphosphate + 8 Isopentenyl diphosphate <=> di-trans,poly-cis-Undecaprenyl diphosphate + 8 Diphosphate (R06447, EC 2.5.1.31). Catalysed by undecaprenyl diphosphate synthase: B6264_17525.
- trans,trans-Farnesyl diphosphate <=> (1E,4S,5E,7R)-Germacra-1(10),5-dien-11-ol. trans,trans-Farnesyl diphosphate + H2O <=> (1E,4S,5E,7R)-Germacra-1(10),5-dien-11-ol + Diphosphate (R07647, EC 4.2.3.22). Catalysed by germacradienol/geosmin synthase: B6264_12330.
- (1E,4S,5E,7R)-Germacra-1(10),5-dien-11-ol <=> Geosmin. (1E,4S,5E,7R)-Germacra-1(10),5-dien-11-ol + H2O <=> Geosmin + Acetone (R09487, EC 4.1.99.16). Catalysed by germacradienol/geosmin synthase: B6264_12330.
- Acyl-carrier protein + Malonyl-CoA <=> Malonyl-[acyl-carrier protein]. Malonyl-CoA + Acyl-carrier protein <=> CoA + Malonyl-[acyl-carrier protein] (R01626, EC 2.3.1.39). Catalysed by [acyl-carrier-protein] S-malonyltransferase: B6264_17800.
- Ultra-long-chain mono-unsaturated trans-2-enoyl-[acyl-carrier protein] <=> Ultra-long-chain mono-unsaturated acyl-[acyl-carrier protein]. Ultra-long-chain mono-unsaturated acyl-[acyl-carrier protein] + NAD+ <=> Ultra-long-chain mono-unsaturated trans-2-enoyl-[acyl-carrier protein] + NADH + H+ (R13269, EC 1.3.1.118). Catalysed by meromycolic acid enoyl-[acyl-carrier protein] reductase: B6264_03780.
- Ultra-long-chain di-unsaturated trans-2-enoyl-[acyl-carrier protein] <=> Ultra-long-chain di-unsaturated acyl-[acyl-carrier protein]. Ultra-long-chain di-unsaturated acyl-[acyl-carrier protein] + NAD+ <=> Ultra-long-chain di-unsaturated trans-2-enoyl-[acyl-carrier protein] + NADH + H+ (R13273, EC 1.3.1.118). Catalysed by meromycolic acid enoyl-[acyl-carrier protein] reductase: B6264_03780.
- Malonyl-CoA <=> 3,5-Dihydroxyphenylacetyl-CoA. 4 Malonyl-CoA <=> 3,5-Dihydroxyphenylacetyl-CoA + 3 CoA + 4 CO2 + H2O (R06625, EC 2.3.1.246). Catalysed by 3,5-dihydroxyphenylacetyl-CoA synthase: B6264_25030; isomerase DpgB: B6264_25035; dehydration protein DpgD: B6264_25045.
- 3,5-Dihydroxyphenylacetyl-CoA <=> 3,5-Dihydroxyphenylglyoxylate. 3,5-Dihydroxyphenylacetyl-CoA + Oxygen <=> 3,5-Dihydroxyphenylglyoxylate + CoA (R06624, EC 1.13.11.80). Catalysed by (3,5-dihydroxyphenyl)acetyl-CoA 1,2-dioxygenase: B6264_25040.
- Propanoyl-CoA + Malonyl-CoA <=> 3,5,7,9,11,13,15,17,19-Nonaoxo-henicosanoyl-[acp]. Propanoyl-CoA + 9 Malonyl-CoA + Acyl-carrier protein <=> 3,5,7,9,11,13,15,17,19-Nonaoxo-henicosanoyl-[acp] + 9 CO2 + 9 CoA (R06644, EC 2.3.1.-). Catalysed by minimal PKS ketosynthase (KS/KS alpha): B6264_18490; minimal PKS chain-length factor (CLF/KS beta): B6264_18495; minimal PKS acyl carrier protein: B6264_18500.
- 7,9,12-Decaketide intermediate 4 <=> 7,9,12-Decaketide intermediate 5. 7,9,12-Decaketide intermediate 4 + NADPH + H+ <=> 7,9,12-Decaketide intermediate 5 + NADP+ (R09264, EC 1.1.1.-). Catalysed by ketoreductase: B6264_18570.
- 7,9,12-Decaketide intermediate 6 <=> 12-Deoxyaklanonic acid (R09326). Catalysed by cyclase: B6264_18585.
- Acetyl-CoA <=> Malonyl-CoA. ATP + Acetyl-CoA + HCO3- <=> ADP + Orthophosphate + Malonyl-CoA (R00742, EC 6.4.1.2). Catalysed by acetyl-CoA/propionyl-CoA/long-chain acyl-CoA carboxylase, biotin carboxylase, biotin carboxyl carrier protein: B6264_15060.
- Acetaldehyde <=> Acetate. Acetaldehyde + NAD+ + H2O <=> Acetate + NADH + H+ (R00710, EC 1.2.1.3). Catalysed by aldehyde dehydrogenase (NAD+): B6264_05070, B6264_15020, B6264_19545.
- Acetate <=> Acetyl-CoA. ATP + Acetate + CoA <=> AMP + Diphosphate + Acetyl-CoA (R00235, EC 6.2.1.1). Catalysed by acetyl-CoA synthetase: B6264_12765, B6264_22150, B6264_22155.
- Propanoyl-CoA + Acetyl-CoA <=> 2-Methylacetoacetyl-CoA. Propanoyl-CoA + Acetyl-CoA <=> CoA + 2-Methylacetoacetyl-CoA (R00927, EC 2.3.1.16). Catalysed by acetyl-CoA acyltransferase: B6264_04720.
- cis-beta-D-Glucosyl-2-hydroxycinnamate <=> cis-2-Hydroxycinnamate. cis-beta-D-Glucosyl-2-hydroxycinnamate + H2O <=> cis-2-Hydroxycinnamate + D-Glucose (R04998, EC 3.2.1.21). Catalysed by beta-glucosidase: B6264_18255.
- Acetaldehyde <=> Acetate. Acetaldehyde + NADP+ + H2O <=> Acetate + NADPH + H+ (R00711, EC 1.2.1.-). Catalysed by aldehyde dehydrogenase: B6264_00405.
- Malonyl-CoA <=> Dodecanoyl-[acyl-carrier protein]. Malonyl-CoA + Acetyl-CoA <=> Dodecanoyl-[acyl-carrier protein] (R11671). Catalysed by 3-oxoacyl-[acyl-carrier protein] reductase: B6264_00505, B6264_00820, B6264_03785, B6264_03860, B6264_10200, B6264_10675, B6264_21380, B6264_27960; [acyl-carrier-protein] S-malonyltransferase: B6264_17800.
- L-Aspartate <=> Oxaloacetate. L-Aspartate + 2-Oxoglutarate <=> Oxaloacetate + L-Glutamate (R00355, EC 2.6.1.1). Catalysed by aspartate aminotransferase: B6264_14090.
- Phosphoenolpyruvate + Glycerone <=> Pyruvate + Glycerone phosphate (R01012, EC 2.7.1.121). Catalysed by phosphoenolpyruvate---glycerone phosphotransferase subunit DhaK: B6264_05255.
- Glycerone phosphate <=> sn-Glycerol 1-phosphate. sn-Glycerol 1-phosphate + NAD+ <=> Glycerone phosphate + NADH + H+ (R05679, EC 1.1.1.261). Catalysed by glycerol-1-phosphate dehydrogenase [NAD(P)+]: B6264_00590.
- Glycerone phosphate <=> sn-Glycerol 1-phosphate. sn-Glycerol 1-phosphate + NADP+ <=> Glycerone phosphate + NADPH + H+ (R05680, EC 1.1.1.261). Catalysed by glycerol-1-phosphate dehydrogenase [NAD(P)+]: B6264_00590.
- Pyruvate <=> Phosphoenolpyruvate. ATP + Pyruvate <=> ADP + Phosphoenolpyruvate (R00200, EC 2.7.1.40). Catalysed by pyruvate kinase: B6264_06775, B6264_19585.
- Pyruvate <=> Acetyl-CoA. Pyruvate + CoA + NAD+ <=> Acetyl-CoA + CO2 + NADH + H+ (R00209, EC 1.2.1.104). Catalysed by pyruvate dehydrogenase E1 component: B6264_17880; dihydrolipoyl dehydrogenase: B6264_18795, B6264_29490; pyruvate dehydrogenase E2 component (dihydrolipoyllysine-residue acetyltransferase): B6264_18790.
- Pyruvate <=> Acetyl-CoA. 2 Reduced ferredoxin + Acetyl-CoA + CO2 + 2 H+ <=> 2 Oxidized ferredoxin + Pyruvate + CoA (R01196, EC 1.2.7.11). Catalysed by 2-oxoglutarate/2-oxoacid ferredoxin oxidoreductase subunit alpha: B6264_08965; 2-oxoglutarate/2-oxoacid ferredoxin oxidoreductase subunit beta: B6264_08960.
- Oxaloacetate <=> Phosphoenolpyruvate. GTP + Oxaloacetate <=> GDP + Phosphoenolpyruvate + CO2 (R00431, EC 4.1.1.32). Catalysed by phosphoenolpyruvate carboxykinase (GTP): B6264_08250.
- Oxaloacetate <=> Phosphoenolpyruvate. ITP + Oxaloacetate <=> IDP + Phosphoenolpyruvate + CO2 (R00726, EC 4.1.1.32). Catalysed by phosphoenolpyruvate carboxykinase (GTP): B6264_08250.
- 4-Coumarate <=> 4-Hydroxystyrene. 4-Coumarate <=> 4-Hydroxystyrene + CO2 (R02952, EC 4.1.1.102). Catalysed by flavin prenyltransferase: B6264_13850.
- Sinapyl alcohol <=> Syringyl lignin (R03919, EC 1.11.1.21). Catalysed by catalase-peroxidase: B6264_22995.
- 3,4-Dihydroxy-L-phenylalanine <=> Dopamine. 3,4-Dihydroxy-L-phenylalanine <=> Dopamine + CO2 (R02080, EC 4.1.1.28). Catalysed by aromatic-L-amino-acid/L-tryptophan decarboxylase: B6264_18860, B6264_28035.
- Dopamine <=> 3,4-Dihydroxyphenylacetaldehyde. Dopamine + H2O + Oxygen <=> 3,4-Dihydroxyphenylacetaldehyde + Ammonia + Hydrogen peroxide (R04300, EC 1.4.3.4). Catalysed by monoamine oxidase: B6264_26885, B6264_28585.
- 3-(4-Hydroxyphenyl)pyruvate <=> (S)-4-Hydroxymandelate. 3-(4-Hydroxyphenyl)pyruvate + Oxygen <=> (S)-4-Hydroxymandelate + CO2 (R06632, EC 1.13.11.46). Catalysed by 4-hydroxymandelate synthase: B6264_28345.
- (S)-4-Hydroxymandelate <=> 4-Hydroxyphenylglyoxylate. (S)-4-Hydroxymandelate + Oxygen <=> 4-Hydroxyphenylglyoxylate + Hydrogen peroxide (R06633, EC 1.1.3.46). Catalysed by 4-hydroxymandelate oxidase: B6264_28340.
- 4-Hydroxyphenylglyoxylate <=> L-4-Hydroxyphenylglycine. 4-Hydroxyphenylglyoxylate + L-Tyrosine <=> L-4-Hydroxyphenylglycine + 3-(4-Hydroxyphenyl)pyruvate (R06626, EC 2.6.1.103). Catalysed by (S)-3,5-dihydroxyphenylglycine transaminase: B6264_25025, B6264_28335.
- L-Tyrosine <=> 3,4-Dihydroxy-L-phenylalanine. L-Tyrosine + Oxygen <=> 3,4-Dihydroxy-L-phenylalanine + H2O (R00731, EC 1.14.18.1). Catalysed by tyrosinase: B6264_26070, B6264_26805.
- L-Tyrosine <=> 3-(4-Hydroxyphenyl)pyruvate. L-Tyrosine + 2-Oxoglutarate <=> 3-(4-Hydroxyphenyl)pyruvate + L-Glutamate (R00734, EC 2.6.1.1, 2.6.1.9). Catalysed by aspartate aminotransferase: B6264_14090; histidinol-phosphate aminotransferase: B6264_04125, B6264_11100, B6264_19410, B6264_28355.
- L-Tyrosine <=> Tyramine. L-Tyrosine <=> Tyramine + CO2 (R00736, EC 4.1.1.28). Catalysed by aromatic-L-amino-acid/L-tryptophan decarboxylase: B6264_18860, B6264_28035.
- Tyramine <=> Dopamine. Tyramine + Oxygen + NADH + H+ <=> Dopamine + NAD+ + H2O (R02383, EC 1.14.18.1). Catalysed by tyrosinase: B6264_26070, B6264_26805.
- Coniferyl alcohol <=> Guaiacyl lignin (R02596, EC 1.11.1.21). Catalysed by catalase-peroxidase: B6264_22995.
- 4-Coumaryl alcohol <=> p-Hydroxyphenyl lignin (R04007, EC 1.11.1.21). Catalysed by catalase-peroxidase: B6264_22995.
- all-trans-Neurosporene <=> beta-Zeacarotene (R04801, EC 5.5.1.19). Catalysed by lycopene beta-cyclase: B6264_24005.
- Isopentenyl diphosphate + Geranyl diphosphate <=> 2-cis,6-trans-Farnesyl diphosphate. Geranyl diphosphate + Isopentenyl diphosphate <=> 2-cis,6-trans-Farnesyl diphosphate + Diphosphate (R08528, EC 2.5.1.68). Catalysed by short-chain Z-isoprenyl diphosphate synthase: B6264_08230.
- Dimethylallyl diphosphate <=> tRNA containing 6-isopentenyladenosine. Dimethylallyl diphosphate + tRNA adenine <=> Diphosphate + tRNA containing 6-isopentenyladenosine (R01122, EC 2.5.1.75). Catalysed by tRNA dimethylallyltransferase: B6264_05735.
- Dimethylallyl diphosphate <=> 1-Hydroxy-2-methyl-2-butenyl 4-diphosphate. Dimethylallyl diphosphate + 2 Oxidized ferredoxin + H2O <=> 1-Hydroxy-2-methyl-2-butenyl 4-diphosphate + 2 Reduced ferredoxin + 2 H+ (R08210, EC 1.17.7.4). Catalysed by 4-hydroxy-3-methylbut-2-en-1-yl diphosphate reductase: B6264_08090.
- Chorismate <=> 3-[(1-Carboxyvinyl)oxy]benzoate. Chorismate <=> 3-[(1-Carboxyvinyl)oxy]benzoate + H2O (R10666, EC 4.2.1.151). Catalysed by chorismate dehydratase: B6264_09120.
- 3-[(1-Carboxyvinyl)oxy]benzoate <=> 6-Amino-6-deoxyfutalosine. S-Adenosyl-L-methionine + 3-[(1-Carboxyvinyl)oxy]benzoate + H2O <=> 6-Amino-6-deoxyfutalosine + L-Methionine + HCO3- (R10667, EC 2.5.1.120). Catalysed by aminodeoxyfutalosine synthase: B6264_13865.
- Dehypoxanthine futalosine <=> Cyclic dehypoxanthine futalosine. Dehypoxanthine futalosine + S-Adenosyl-L-methionine <=> Cyclic dehypoxanthine futalosine + 5'-Deoxyadenosine + L-Methionine (R08588, EC 1.21.98.1). Catalysed by cyclic dehypoxanthinyl futalosine synthase: B6264_09110.
- Cyclic dehypoxanthine futalosine <=> 1,4-Dihydroxy-6-naphthoate. Cyclic dehypoxanthine futalosine <=> 1,4-Dihydroxy-6-naphthoate + Glycerone (R08589, EC 4.1.99.29). Catalysed by 5,8-dihydroxy-2-naphthoate synthase: B6264_09445.
- Menaquinone <=> Menaquinol. Menaquinone + H+ + NADH <=> Menaquinol + NAD+ (R02964, EC 1.6.5.2). Catalysed by NAD(P)H dehydrogenase (quinone): B6264_05015, B6264_08615; NAD(P)H dehydrogenase (quinone): B6264_08895, B6264_26025, B6264_30540.
- 6-Amino-6-deoxyfutalosine <=> Futalosine. 6-Amino-6-deoxyfutalosine + H2O <=> Futalosine + Ammonia (R10695, EC 3.5.4.40). Catalysed by aminodeoxyfutalosine deaminase: B6264_16010.
- Futalosine <=> Dehypoxanthine futalosine. Futalosine + H2O <=> Dehypoxanthine futalosine + Hypoxanthine (R08587, EC 3.2.2.26). Catalysed by futalosine hydrolase: B6264_09440.
- Phylloquinol <=> Phylloquinone. Phylloquinone + NADH + H+ <=> Phylloquinol + NAD+ (R03816, EC 1.6.5.2). Catalysed by NAD(P)H dehydrogenase (quinone): B6264_05015, B6264_08615; NAD(P)H dehydrogenase (quinone): B6264_08895, B6264_26025, B6264_30540.
- L-Valine <=> 3-Methyl-2-oxobutanoic acid. L-Valine + Pyruvate <=> 3-Methyl-2-oxobutanoic acid + L-Alanine (R01215, EC 2.6.1.66). Catalysed by alanine-synthesizing transaminase: B6264_08245, B6264_20295.
- L-Valine <=> 3-Methyl-2-oxobutanoic acid. L-Valine + H2O + NAD+ <=> 3-Methyl-2-oxobutanoic acid + Ammonia + NADH + H+ (R01434, EC 1.4.1.23). Catalysed by valine dehydrogenase (NAD+): B6264_10555.
- 2-Oxoglutarate <=> Succinyl-CoA. 2 Reduced ferredoxin + Succinyl-CoA + CO2 + 2 H+ <=> 2 Oxidized ferredoxin + 2-Oxoglutarate + CoA (R01197, EC 1.2.7.11, 1.2.7.3). Catalysed by 2-oxoglutarate/2-oxoacid ferredoxin oxidoreductase subunit alpha: B6264_08965; 2-oxoglutarate/2-oxoacid ferredoxin oxidoreductase subunit beta: B6264_08960.
- 2-Oxoglutarate <=> Succinyl-CoA. 2-Oxoglutarate + CoA + NAD+ <=> Succinyl-CoA + CO2 + NADH + H+ (R08549, EC 1.2.1.105). Catalysed by dihydrolipoyl dehydrogenase: B6264_18795, B6264_29490; multifunctional 2-oxoglutarate metabolism enzyme: B6264_07230.
- L-Glutamate <=> 2-Oxoglutarate. 2 L-Glutamate + NADP+ <=> L-Glutamine + 2-Oxoglutarate + NADPH + H+ (R00114, EC 1.4.1.13). Catalysed by glutamate synthase (NADPH) large chain: B6264_19530; glutamate synthase (NADPH) small chain: gltD (B6264_19535).
- L-Glutamate <=> L-Glutamyl 5-phosphate. ATP + L-Glutamate <=> ADP + L-Glutamyl 5-phosphate (R00239, EC 2.7.2.11). Catalysed by glutamate 5-kinase: B6264_17230.
- L-Glutamate <=> N-Acetyl-L-glutamate. Acetyl-CoA + L-Glutamate <=> CoA + N-Acetyl-L-glutamate (R00259, EC 2.3.1.1). Catalysed by amino-acid N-acetyltransferase: B6264_13445; glutamate N-acetyltransferase / amino-acid N-acetyltransferase: B6264_21425, B6264_26735, B6264_29410; N-acetylglutamate synthase: B6264_07895.
- N-Acetyl-L-glutamate <=> N-Acetyl-L-glutamate 5-phosphate. ATP + N-Acetyl-L-glutamate <=> ADP + N-Acetyl-L-glutamate 5-phosphate (R02649, EC 2.7.2.8). Catalysed by acetylglutamate kinase: B6264_21430.
- L-Glutamate + L-Aspartate 4-semialdehyde <=> 2-Oxoglutarate + L-2,4-Diaminobutanoate (R06977, EC 2.6.1.76). Catalysed by diaminobutyrate-2-oxoglutarate transaminase: B6264_01480.
- Links L-2,4-Diaminobutanoate and 1,3-Diaminopropane. L-2,4-Diaminobutanoate <=> 1,3-Diaminopropane + CO2 (R07650, EC 4.1.1.86). Catalysed by L-2,4-diaminobutyrate decarboxylase: B6264_01475.
- Uroporphyrinogen I <=> Coproporphyrinogen I. Uroporphyrinogen I <=> Coproporphyrinogen I + 4 CO2 (R04972, EC 4.1.1.37). Catalysed by uroporphyrinogen decarboxylase: B6264_04700.
- Coproporphyrinogen III <=> Coproporphyrin III. Coproporphyrinogen III + 3 Oxygen <=> Coproporphyrin III + 3 Hydrogen peroxide (R04178, EC 1.3.3.15). Catalysed by protoporphyrinogen/coproporphyrinogen III oxidase: B6264_04680.
- Protoporphyrin <=> Magnesium protoporphyrin. ATP + Protoporphyrin + Magnesium cation + H2O <=> ADP + Orthophosphate + Magnesium protoporphyrin + 2 H+ (R03877, EC 6.6.1.1). Catalysed by magnesium chelatase subunit D: B6264_04050.
- Heme <=> Heme O. Heme + H2O + trans,trans-Farnesyl diphosphate <=> Heme O + Diphosphate (R07411, EC 2.5.1.141). Catalysed by heme o synthase: B6264_04485.
- Heme O <=> Heme A. Heme O + H2O + 2 Acceptor <=> Heme A + 2 Reduced acceptor (R07412, EC 1.17.99.9). Catalysed by heme a synthase: B6264_04435.
- 3-Phospho-D-glycerate <=> 3-Phospho-D-glyceroyl phosphate. ATP + 3-Phospho-D-glycerate <=> ADP + 3-Phospho-D-glyceroyl phosphate (R01512, EC 2.7.2.3). Catalysed by phosphoglycerate kinase: B6264_04530.
- 3-Phospho-D-glycerate <=> 3-Phosphonooxypyruvate. 3-Phospho-D-glycerate + NAD+ <=> 3-Phosphonooxypyruvate + NADH + H+ (R01513, EC 1.1.1.95). Catalysed by D-3-phosphoglycerate dehydrogenase / 2-oxoglutarate reductase: B6264_06435.
- L-Serine <=> Pyruvate. L-Serine <=> Pyruvate + Ammonia (R00220, EC 4.3.1.17, 4.3.1.19). Catalysed by L-serine dehydratase: B6264_06640; threonine dehydratase: B6264_08345, B6264_13860, B6264_27900.
- L-Serine <=> O-Phospho-L-serine. O-Phospho-L-serine + H2O <=> L-Serine + Orthophosphate (R00582, EC 3.1.3.3). Catalysed by phosphoserine phosphatase: B6264_03760.
- O-Phospho-L-serine <=> 3-Phosphonooxypyruvate. O-Phospho-L-serine + 2-Oxoglutarate <=> 3-Phosphonooxypyruvate + L-Glutamate (R04173, EC 2.6.1.52). Catalysed by phosphoserine aminotransferase: B6264_09345.
- L-Serine <=> L-Cysteine. L-Serine + Hydrogen sulfide <=> L-Cysteine + H2O (R00891, EC 4.2.1.22). Catalysed by cystathionine beta-synthase: B6264_08385, B6264_22075.
- L-Serine <=> L-Cystathionine. L-Serine + L-Homocysteine <=> L-Cystathionine + H2O (R01290, EC 4.2.1.22). Catalysed by cystathionine beta-synthase: B6264_08385, B6264_22075.
- L-Cystathionine <=> L-Homocysteine. L-Cystathionine + H2O <=> L-Homocysteine + Ammonia + Pyruvate (R01286, EC 4.4.1.13). Catalysed by cysteine-S-conjugate beta-lyase: B6264_00770.
- L-Homocysteine <=> L-Methionine. 5-Methyltetrahydrofolate + L-Homocysteine <=> Tetrahydrofolate + L-Methionine (R00946, EC 2.1.1.13). Catalysed by 5-methyltetrahydrofolate--homocysteine methyltransferase: B6264_21000.
- 2-(2'-Methylthio)ethylmalic acid <=> 3-(2'-Methylthio)ethylmalic acid (R08620, EC 4.2.1.170). Catalysed by 3-isopropylmalate/(R)-2-methylmalate dehydratase large subunit: B6264_04995, B6264_06310.
